Path2Models BMID000000140789: Aminoacyl-tRNA biosynthesis
Organism: Cyanothece sp. (strain ATCC 51142)
23 reactions and 29 genes.
The model assigns no subsystems; reactions are grouped by the KEGG pathway of their KEGG reaction, so a group may be only a fragment of its pathway. Arrows are two-way because the pipeline did not curate directions.

reaction | equation | compartment | EC | gene rule | PMID
10-Formyltetrahydrofolate:L-methionyl-tRNA N-formyltransferase | (6S)-5,6,7,8-tetrahydrofolate + N-formylmethionyl-tRNA(fMet) ⇌ 10-formyltetrahydrofolate(2-) + Met-tRNA(Met) | intracellular | 2.1.2.9 | cce_0949 | -
L-Methionine:tRNAMet ligase (AMP-forming) | H(+) + diphosphate(3-) + AMP + Met-tRNA(Met) ⇌ ATP + L-methionine zwitterion + tRNA(Met) | intracellular | 6.1.1.10 | cce_1946 | -
L-Cysteine:tRNA(Cys) ligase (AMP-forming) | H(+) + ATP + L-cysteine zwitterion + tRNA(Cys) ⇌ diphosphate(3-) + AMP + L-cysteinyl-tRNA(Cys) | intracellular | 6.1.1.16 | cce_0509 or cce_4842 | -
L-glutamate:tRNA(Glu) ligase (AMP-forming) | ATP + L-glutamate + tRNA(Glu) ⇌ diphosphate(3-) + AMP + L-glutamyl-tRNA(Glu) | intracellular | 6.1.1.17, 6.1.1.24 | cce_1758 | -
Glu-tRNA(Gln):L-glutamine amido-ligase(ADP-forming) | H2O + ATP + L-glutamine zwitterion + L-glutamyl-tRNA(Glu) ⇌ 2 H(+) + ADP + L-glutamate + Gln-tRNA(Gln) + phosphate | intracellular | 6.3.5.7 | cce_0284 or cce_1674 or cce_1710 or cce_3546 | -
Asp-tRNA(Asn):L-glutamine amido-ligase (ADP-forming) | H2O + ATP + L-glutamine zwitterion + L-aspartyl-tRNA(Asn) ⇌ 2 H(+) + ADP + L-glutamate + Asn-tRNA(Asn) + phosphate | intracellular | 6.3.5.6 | cce_0284 or cce_1674 or cce_1710 or cce_3546 | -
L-Asparagine:tRNA(Asn) ligase (AMP-forming) | H(+) + diphosphate(3-) + AMP + Asn-tRNA(Asn) ⇌ L-asparagine zwitterion + ATP + tRNA(Asn) | intracellular | 6.1.1.22 | cce_2282 | -
L-Isoleucine:tRNA(Ile) ligase (AMP-forming) | H(+) + diphosphate(3-) + AMP + L-isoleucyl-tRNA(Ile) ⇌ L-isoleucine zwitterion + ATP + tRNA(Ile) | intracellular | 6.1.1.5 | cce_4545 | -
L-Histidine:tRNA(His) ligase (AMP-forming) | H(+) + diphosphate(3-) + AMP + L-histidyl-tRNA(His) ⇌ L-histidine zwitterion + ATP + tRNA(His) | intracellular | 6.1.1.21 | cce_2975 | -
L-Phenylalanine:tRNA(Ala) ligase (AMP-forming) | H(+) + diphosphate(3-) + AMP + L-phenylalanyl-tRNA(Phe) ⇌ ATP + tRNA(Phe) + L-phenylalanine | intracellular | 6.1.1.20 | cce_1318 or cce_1321 | -
L-Arginine:tRNA(Arg) ligase (AMP-forming) | 2 H(+) + diphosphate(3-) + AMP + Arg-tRNA(Arg) ⇌ ATP + L-argininium(1+) + tRNA(Arg) | intracellular | 6.1.1.19 | cce_3576 | -
glycine:tRNA(Gly) ligase (AMP-forming) | H(+) + diphosphate(3-) + AMP + glycyl-tRNA(Gly) ⇌ glycine + ATP + tRNA(Gly) | intracellular | 6.1.1.14 | cce_2992 or cce_3990 | -
L-Aspartate:tRNA(Asp) ligase (AMP-forming) | ATP + L-aspartate(1-) + tRNA(Asp) ⇌ diphosphate(3-) + AMP + L-aspartyl-tRNA(Asn) | intracellular | 6.1.1.12, 6.1.1.23 | cce_4152 | -
L-Serine:tRNA(Ser) ligase (AMP-forming) | H(+) + diphosphate(3-) + AMP + L-seryl-tRNA(Ser) ⇌ ATP + L-serine + tRNA(Ser) | intracellular | 6.1.1.11 | cce_0927 | -
L-serine:tRNASec ligase (AMP-forming) | H(+) + ATP + L-serine + tRNA(Sec) ⇌ diphosphate(3-) + AMP + L-seryl-tRNA(Sec) | intracellular | 6.1.1.11 | cce_0927 | -
L-Valine:tRNAVal ligase (AMP-forming) | H(+) + diphosphate(3-) + AMP + L-valyl-tRNA(Val) ⇌ L-valine zwitterion + ATP + tRNA(Val) | intracellular | 6.1.1.9 | cce_4258 | -
L-Alanine:tRNA(Ala) ligase (AMP-forming) | H(+) + diphosphate(3-) + AMP + Ala-tRNA(Ala) ⇌ ATP + L-alanine zwitterion + tRNA(Ala) | intracellular | 6.1.1.7 | cce_1722 | -
L-Lysine:tRNALys ligase (AMP-forming) | H(+) + ATP + L-lysinium(1+) + MNXM95609 ⇌ diphosphate(3-) + AMP + L-lysyl-tRNA(Lys) | intracellular | 6.1.1.6 | cce_3462 | -
L-Leucine:tRNA(Leu) ligase (AMP-forming) | H(+) + diphosphate(3-) + AMP + Leu-tRNA(Leu) ⇌ L-leucine zwitterion + ATP + tRNA(Leu) | intracellular | 6.1.1.4 | cce_4237 | -
L-Threonine:tRNA(Thr) ligase (AMP-forming) | H(+) + diphosphate(3-) + AMP + L-threonyl-tRNA(Thr) ⇌ L-threonine zwitterion + ATP + tRNA(Thr) | intracellular | 6.1.1.3 | cce_1495 or cce_3947 or cce_4835 | -
L-Tryptophan -tRNA(Trp) ligase (AMP-forming) | H(+) + diphosphate(3-) + AMP + L-tryptophyl-tRNA(Trp) ⇌ ATP + tRNA(Trp) + L-tryptophan zwitterion | intracellular | 6.1.1.2 | cce_3534 | -
L-Tyrosine:tRNA(Tyr) ligase (AMP-forming) | H(+) + diphosphate(3-) + AMP + L-tyrosyl-tRNA(Tyr) ⇌ ATP + L-tyrosine zwitterion + tRNA(Tyr) | intracellular | 6.1.1.1 | cce_1032 | -
L-proline:tRNA(Pro) ligase (AMP-forming) | H(+) + diphosphate(3-) + AMP + L-prolyl-tRNA(Pro) ⇌ L-proline + ATP + tRNA(Pro) | intracellular | 6.1.1.15 | cce_4460 | -